1206730.4 (emmamglass/ProbioticsAndWomensHealth): Fluorobenzoate degradation
Organism: Nocardia higoensis NBRC 100133
3 reactions and 9 genes.
The model file names no subsystems; reactions are grouped by the subsystem or pathway that their identifiers have in BiGG, VMH, KEGG or MetaCyc, so a group may be only a fragment of its pathway.
Gene identifiers with a prefix, such as nfa:NFA_29410, appear to be sequence matches in KEGG and can belong to other species.

- 5-Fluoromuconolactone + H2O ⇌ F- + 2 H+ + Maleylacetate in the cytosol. 5-fluoromuconolactone lactonohydrolase (EC 3.1.1.45), encoded by nfa:NFA_29410 or sen:SACE_4437 or mtai:Mtai_v1c03880 or nfr:ERS450000_04007 or nah:F5544_16745 or stri:C7M71_003025.
- 4-Fluoromuconolactone + H2O ⇌ 2 H+ + F- + Maleylacetate in the cytosol. 4-fluoromuconolactone lactonohydrolase (EC 3.1.1.45), encoded by nfa:NFA_29410 or sen:SACE_4437 or mtai:Mtai_v1c03880 or nfr:ERS450000_04007 or nah:F5544_16745 or stri:C7M71_003025.
- Bromoxynil + H2O ⇌ 3,5-Dibromo-4-hydroxybenzamide in the cytosol. 3,5-dibromo-4-hydroxybenzamide hydro-lyase (nitrile-forming) (EC 4.2.1.84), encoded by shy:SHJG_0832 or ptp:RCA23_c18230 or htq:FRZ44_50710.